Nitrogen metabolism in an organism or community that the file does not name
Subsystem of model_An gapfilled from CarveMe reactions (pramotec/GSMN_chlamy), a genome-scale metabolic model of an organism or community that the file does not name. It holds 14 reactions.
The model file names no subsystems; reactions are grouped by the subsystem or pathway that their identifiers have in BiGG, VMH, KEGG or MetaCyc, so a group may be only a fragment of its pathway.

reaction | equation | compartment | EC | gene rule | PMID
CPS: carbamoyl-phosphate synthase (ammonia) | 2 ATP + CO2 + H2O + Ammonium -> 2 ADP + Carbamoyl phosphate + 3 H+ + Phosphate | chloroplast | 6.3.4.16 | - | -
FORA: formamidase | Formamide + H2O -> Formate + H+ + Ammonium | cytosol | 3.5.1.49 | - | -
GLUS_nadph: glutamate synthase (NADPH) | 2-Oxoglutarate + L-Glutamine + H+ + NADPH -> 2 L-Glutamate + NADP+ | chloroplast | 1.4.1.13 | - | -
NITR_NO: nitrite reductase (NO-forming) | Ferrocytochrome c + 2 H+ + Nitrite -> Ferricytochrome c + H2O + Nitric oxide | chloroplast | - | - | -
NO2R: Ammonia:ferredoxin oxidoreductase | 6 Reduced ferredoxin + Nitrite -> 6 Oxidized ferredoxin + 2 H2O + 4 H+ + Ammonium | chloroplast | 1.7.7.1 | - | -
NODOx: nitric oxide, NADH2:oxygen oxidoreductase | NADH + 2 Nitric oxide + 2 O2 -> H+ + NAD+ + 2 Nitrate | cytosol | 1.14.12.17 | - | -
NITR: nitrate reductase (NADH) | H+ + NADH + Nitrate -> H2O + NAD+ + Nitrite | cytosol | 1.7.1.1, 1.7.1.2 | - | -
NTRIR2y: Nitrite Reductase (NADPH) | 5 H+ + 3 NADPH + Nitrite -> 2 H2O + 3 NADP+ + Ammonium | cytosol | 1.7.1.4 | - | -
NODOy: nitric oxide, NADPH2:oxygen oxidoreductase | NADPH + 2 Nitric oxide + 2 O2 -> H+ + NADP+ + 2 Nitrate | cytosol | 1.14.12.17 | - | -
URCBm: urea carboxylase, mitochondria | ATP + Bicarbonate + Urea -> ADP + Allophanate + 2 H+ + Phosphate | mitochondria | 6.3.4.6 | - | -
CBMKr: Carbamate kinase | ATP + CO2 + Ammonium <-> ADP + Carbamoyl phosphate + 2 H+ | cytosol | 2.7.2.2 | - | -
GLYCL_2: Glycine cleavage system, cytosol | CO2 + 5,10-Methylenetetrahydrofolate + NADH + Ammonium -> Glycine + NAD+ + 5,6,7,8-Tetrahydrofolate | cytosol | 1.4.4.2, 1.8.1.4, 2.1.2.10 | - | -
UREASE: Urea carboxylase | ATP + Bicarbonate + Urea <-> ADP + Allophanate + H+ + Phosphate | cytosol | 6.3.4.6 | - | -
ALPHNH: Allophanate hydrolase | Allophanate + H2O + 3 H+ -> 2 CO2 + 2 Ammonium | cytosol | 3.5.1.54 | - | -